# Valine, leucine and isoleucine degradation - Burkholderia sp. HB1
KEGG pathway buq00280
Organism: Burkholderia sp. HB1 (Prokaryotes > Bacteria > Betaproteobacteria > Burkholderia)
Derived from the reference map by orthology, which does not show that the pathway is active here.
Class: Metabolism > Amino acid metabolism

[Leucine degradation, leucine => acetoacetate + acetyl-CoA (module M00036, partly present)]
1. L-Leucine <=> 4-Methyl-2-oxopentanoate. L-Leucine + 2-Oxoglutarate <=> 4-Methyl-2-oxopentanoate + L-Glutamate (R01090, EC 2.6.1.42). Catalysed by branched-chain amino acid aminotransferase: AC233_14900.
2. 4-Methyl-2-oxopentanoate + Enzyme N6-(lipoyl)lysine => [Dihydrolipoyllysine-residue (2-methylpropanoyl)transferase] S-(3-methylbutanoyl)dihydrolipoyllysine. Reaction R07601 then R07602. No gene is listed for this step.
3. [Dihydrolipoyllysine-residue (2-methylpropanoyl)transferase] S-(3-methylbutanoyl)dihydrolipoyllysine => 3-Methylbutanoyl-CoA + Enzyme N6-(dihydrolipoyl)lysine. Reaction R04097. No gene is listed for this step.
4. Enzyme N6-(dihydrolipoyl)lysine => Enzyme N6-(lipoyl)lysine. Enzyme N6-(dihydrolipoyl)lysine + NAD+ <=> Enzyme N6-(lipoyl)lysine + NADH + H+ (R07618, EC 1.8.1.4). Catalysed by dihydrolipoyl dehydrogenase: AC233_09420, AC233_11790, AC233_27495.
5. From the product of step 3: 3-Methylbutanoyl-CoA => 3-Methylcrotonyl-CoA. 3-Methylbutanoyl-CoA + FAD <=> 3-Methylcrotonyl-CoA + FADH2 (R04095, EC 1.3.8.4, 1.3.8.7). Catalysed by acyl-CoA dehydrogenase: AC233_05495; isovaleryl-CoA dehydrogenase: AC233_22265.
6. 3-Methylcrotonyl-CoA => 3-Methylglutaconyl-CoA. ATP + 3-Methylcrotonyl-CoA + HCO3- <=> ADP + Orthophosphate + 3-Methylglutaconyl-CoA (R04138, EC 6.4.1.4). Catalysed by 3-methylcrotonyl-CoA carboxylase alpha subunit: AC233_22250; 3-methylcrotonyl-CoA carboxylase beta subunit: AC233_22260.
7. 3-Methylglutaconyl-CoA <=> (S)-3-Hydroxy-3-methylglutaryl-CoA. (S)-3-Hydroxy-3-methylglutaryl-CoA <=> 3-Methylglutaconyl-CoA + H2O (R02085, EC 4.2.1.18). Catalysed by methylglutaconyl-CoA hydratase: AC233_22255.
8. (S)-3-Hydroxy-3-methylglutaryl-CoA => Acetoacetate. (S)-3-Hydroxy-3-methylglutaryl-CoA <=> Acetyl-CoA + Acetoacetate (R01360, EC 4.1.3.4). Catalysed by hydroxymethylglutaryl-CoA lyase: AC233_01090, AC233_02850, AC233_26075, AC233_33830.

[Further reactions]
(S)-2-Methylbutanoyl-CoA => 2-Methylbut-2-enoyl-CoA. (S)-2-Methylbutanoyl-CoA + Acceptor <=> 2-Methylbut-2-enoyl-CoA + Reduced acceptor (R03172, EC 1.3.8.1, 1.3.8.7). Catalysed by butyryl-CoA dehydrogenase: AC233_01155; acyl-CoA dehydrogenase: AC233_05495.
2-Methylbut-2-enoyl-CoA => (2S,3S)-3-Hydroxy-2-methylbutanoyl-CoA. (2S,3S)-3-Hydroxy-2-methylbutanoyl-CoA <=> 2-Methylbut-2-enoyl-CoA + H2O (R04204, EC 4.2.1.17). Catalysed by enoyl-CoA hydratase: AC233_15895.
2-Methylacetoacetyl-CoA => Propanoyl-CoA + Acetyl-CoA. Propanoyl-CoA + Acetyl-CoA <=> CoA + 2-Methylacetoacetyl-CoA (R00927, EC 2.3.1.16). Catalysed by acetyl-CoA acyltransferase: AC233_02120, AC233_08000.
Acetyl-CoA <=> Acetoacetyl-CoA. 2 Acetyl-CoA <=> CoA + Acetoacetyl-CoA (R00238, EC 2.3.1.16, 2.3.1.9). Catalysed by acetyl-CoA C-acetyltransferase: AC233_01165, AC233_07575, AC233_07600, AC233_09265, AC233_22520; acetyl-CoA acyltransferase: AC233_02120, AC233_08000.
2-Methylpropanoyl-CoA => 2-Methylprop-2-enoyl-CoA. 2-Methylpropanoyl-CoA + Acceptor <=> 2-Methylprop-2-enoyl-CoA + Reduced acceptor (R02661, EC 1.3.8.1, 1.3.8.7). Catalysed by butyryl-CoA dehydrogenase: AC233_01155; acyl-CoA dehydrogenase: AC233_05495.
2-Methylprop-2-enoyl-CoA => (S)-3-Hydroxyisobutyryl-CoA. 2-Methylprop-2-enoyl-CoA + H2O <=> (S)-3-Hydroxyisobutyryl-CoA (R04224, EC 4.2.1.17). Catalysed by enoyl-CoA hydratase: AC233_15895.
(S)-3-Hydroxyisobutyrate <=> (S)-Methylmalonate semialdehyde. (S)-3-Hydroxyisobutyrate + NAD+ <=> (S)-Methylmalonate semialdehyde + NADH + H+ (R05066, EC 1.1.1.31). Catalysed by 3-hydroxyisobutyrate dehydrogenase: AC233_21450.
(S)-Methylmalonate semialdehyde => Methylmalonate. (S)-Methylmalonate semialdehyde + NAD+ + H2O <=> Methylmalonate + NADH + H+ (R03869, EC 1.2.1.3). Catalysed by aldehyde dehydrogenase (NAD+): AC233_04160, AC233_08555, AC233_09055, AC233_23795, AC233_24115, AC233_24370.
3-Methylcrotonyl-CoA <=> 3-Hydroxyisovaleryl-CoA. 3-Hydroxyisovaleryl-CoA <=> 3-Methylcrotonyl-CoA + H2O (R04137, EC 4.2.1.17). Catalysed by enoyl-CoA hydratase: AC233_15895.
Acetoacetate <=> Acetoacetyl-CoA. Succinyl-CoA + Acetoacetate <=> Succinate + Acetoacetyl-CoA (R00410, EC 2.8.3.5). Catalysed by 3-oxoacid CoA-transferase subunit A: AC233_12405; 3-oxoacid CoA-transferase subunit B: AC233_12400.
L-Valine <=> 3-Methyl-2-oxobutanoic acid. L-Valine + 2-Oxoglutarate <=> 3-Methyl-2-oxobutanoic acid + L-Glutamate (R01214, EC 2.6.1.42). Catalysed by branched-chain amino acid aminotransferase: AC233_14900.
2-Methyl-3-oxopropanoate => Propanoyl-CoA. 2-Methyl-3-oxopropanoate + CoA + NAD+ <=> Propanoyl-CoA + CO2 + NADH + H+ (R00922, EC 1.2.1.27). Catalysed by malonate-semialdehyde dehydrogenase (acetylating) / methylmalonate-semialdehyde dehydrogenase: AC233_17745, AC233_21455, AC233_23370.
L-Isoleucine <=> (S)-3-Methyl-2-oxopentanoic acid. L-Isoleucine + 2-Oxoglutarate <=> (S)-3-Methyl-2-oxopentanoic acid + L-Glutamate (R02199, EC 2.6.1.42). Catalysed by branched-chain amino acid aminotransferase: AC233_14900.
L-3-Aminoisobutanoate <=> (S)-Methylmalonate semialdehyde. L-Alanine + (S)-Methylmalonate semialdehyde <=> Pyruvate + L-3-Aminoisobutanoate (R04187, EC 2.6.1.18). Catalysed by beta-alanine--pyruvate transaminase: AC233_28090.
